The Consensus Genome-Scale Metabolic Model of Yeast (hongzhonglu/digital_cell_course): Transport [erm, mm]
Organism: Saccharomyces cerevisiae S288C
30 reactions.

reaction | equation | compartment | EC | gene rule | PMID
r_3759: phosphatidate (1-16:0, 2-16:1) transport, ER membrane-mitochondrial membrane | phosphatidate (1-16:0, 2-16:1) [endoplasmic reticulum membrane] ⇌ phosphatidate (1-16:0, 2-16:1) [mitochondrial membrane] | several | - | - | -
r_3760: phosphatidate (1-16:1, 2-16:1) transport, ER membrane-mitochondrial membrane | phosphatidate (1-16:1, 2-16:1) [endoplasmic reticulum membrane] ⇌ phosphatidate (1-16:1, 2-16:1) [mitochondrial membrane] | several | - | - | -
r_3761: phosphatidate (1-18:0, 2-16:1) transport, ER membrane-mitochondrial membrane | phosphatidate (1-18:0, 2-16:1) [endoplasmic reticulum membrane] ⇌ phosphatidate (1-18:0, 2-16:1) [mitochondrial membrane] | several | - | - | -
r_3762: phosphatidate (1-18:1, 2-16:1) transport, ER membrane-mitochondrial membrane | phosphatidate (1-18:1, 2-16:1) [endoplasmic reticulum membrane] ⇌ phosphatidate (1-18:1, 2-16:1) [mitochondrial membrane] | several | - | - | -
r_3763: phosphatidate (1-16:0, 2-18:1) transport, ER membrane-mitochondrial membrane | phosphatidate (1-16:0, 2-18:1) [endoplasmic reticulum membrane] ⇌ phosphatidate (1-16:0, 2-18:1) [mitochondrial membrane] | several | - | - | -
r_3764: phosphatidate (1-16:1, 2-18:1) transport, ER membrane-mitochondrial membrane | phosphatidate (1-16:1, 2-18:1) [endoplasmic reticulum membrane] ⇌ phosphatidate (1-16:1, 2-18:1) [mitochondrial membrane] | several | - | - | -
r_3765: phosphatidyl-L-serine (1-16:0, 2-16:1) transport, ER membrane-mitochondrial membrane | phosphatidyl-L-serine (1-16:0, 2-16:1) [endoplasmic reticulum membrane] ⇌ phosphatidyl-L-serine (1-16:0, 2-16:1) [mitochondrial membrane] | several | - | - | -
r_3766: phosphatidyl-L-serine (1-16:1, 2-16:1) transport, ER membrane-mitochondrial membrane | phosphatidyl-L-serine (1-16:1, 2-16:1) [endoplasmic reticulum membrane] ⇌ phosphatidyl-L-serine (1-16:1, 2-16:1) [mitochondrial membrane] | several | - | - | -
r_3767: phosphatidyl-L-serine (1-18:0, 2-16:1) transport, ER membrane-mitochondrial membrane | phosphatidyl-L-serine (1-18:0, 2-16:1) [endoplasmic reticulum membrane] ⇌ phosphatidyl-L-serine (1-18:0, 2-16:1) [mitochondrial membrane] | several | - | - | -
r_3768: phosphatidyl-L-serine (1-18:1, 2-16:1) transport, ER membrane-mitochondrial membrane | phosphatidyl-L-serine (1-18:1, 2-16:1) [endoplasmic reticulum membrane] ⇌ phosphatidyl-L-serine (1-18:1, 2-16:1) [mitochondrial membrane] | several | - | - | -
r_3769: phosphatidyl-L-serine (1-16:0, 2-18:1) transport, ER membrane-mitochondrial membrane | phosphatidyl-L-serine (1-16:0, 2-18:1) [endoplasmic reticulum membrane] ⇌ phosphatidyl-L-serine (1-16:0, 2-18:1) [mitochondrial membrane] | several | - | - | -
r_3770: phosphatidyl-L-serine (1-16:1, 2-18:1) transport, ER membrane-mitochondrial membrane | phosphatidyl-L-serine (1-16:1, 2-18:1) [endoplasmic reticulum membrane] ⇌ phosphatidyl-L-serine (1-16:1, 2-18:1) [mitochondrial membrane] | several | - | - | -
r_3771: phosphatidyl-L-serine (1-18:0, 2-18:1) transport, ER membrane-mitochondrial membrane | phosphatidyl-L-serine (1-18:0, 2-18:1) [endoplasmic reticulum membrane] ⇌ phosphatidyl-L-serine (1-18:0, 2-18:1) [mitochondrial membrane] | several | - | - | -
r_3772: phosphatidyl-L-serine (1-18:1, 2-18:1) transport, ER membrane-mitochondrial membrane | phosphatidyl-L-serine (1-18:1, 2-18:1) [endoplasmic reticulum membrane] ⇌ phosphatidyl-L-serine (1-18:1, 2-18:1) [mitochondrial membrane] | several | - | - | -
r_3773: phosphatidylethanolamine (1-16:0, 2-16:1) transport, mitochondrial membrane-ER membrane | phosphatidylethanolamine (1-16:0, 2-16:1) [mitochondrial membrane] ⇌ phosphatidylethanolamine (1-16:0, 2-16:1) [endoplasmic reticulum membrane] | several | - | - | -
r_3774: phosphatidylethanolamine (1-16:1, 2-16:1) transport, mitochondrial membrane-ER membrane | phosphatidylethanolamine (1-16:1, 2-16:1) [mitochondrial membrane] ⇌ phosphatidylethanolamine (1-16:1, 2-16:1) [endoplasmic reticulum membrane] | several | - | - | -
r_3775: phosphatidylethanolamine (1-18:0, 2-16:1) transport, mitochondrial membrane-ER membrane | phosphatidylethanolamine (1-18:0, 2-16:1) [mitochondrial membrane] ⇌ phosphatidylethanolamine (1-18:0, 2-16:1) [endoplasmic reticulum membrane] | several | - | - | -
r_3776: phosphatidylethanolamine (1-18:1, 2-16:1) transport, mitochondrial membrane-ER membrane | phosphatidylethanolamine (1-18:1, 2-16:1) [mitochondrial membrane] ⇌ phosphatidylethanolamine (1-18:1, 2-16:1) [endoplasmic reticulum membrane] | several | - | - | -
r_3777: phosphatidylethanolamine (1-16:0, 2-18:1) transport, mitochondrial membrane-ER membrane | phosphatidylethanolamine (1-16:0, 2-18:1) [mitochondrial membrane] ⇌ phosphatidylethanolamine (1-16:0, 2-18:1) [endoplasmic reticulum membrane] | several | - | - | -
r_3778: phosphatidylethanolamine (1-16:1, 2-18:1) transport, mitochondrial membrane-ER membrane | phosphatidylethanolamine (1-16:1, 2-18:1) [mitochondrial membrane] ⇌ phosphatidylethanolamine (1-16:1, 2-18:1) [endoplasmic reticulum membrane] | several | - | - | -
r_3779: phosphatidylethanolamine (1-18:0, 2-18:1) transport, mitochondrial membrane-ER membrane | phosphatidylethanolamine (1-18:0, 2-18:1) [mitochondrial membrane] ⇌ phosphatidylethanolamine (1-18:0, 2-18:1) [endoplasmic reticulum membrane] | several | - | - | -
r_3780: phosphatidylethanolamine (1-18:1, 2-18:1) transport, mitochondrial membrane-ER membrane | phosphatidylethanolamine (1-18:1, 2-18:1) [mitochondrial membrane] ⇌ phosphatidylethanolamine (1-18:1, 2-18:1) [endoplasmic reticulum membrane] | several | - | - | -
r_3781: phosphatidylcholine (1-16:0, 2-16:1) transport, ER membrane-mitochondrial membrane | phosphatidylcholine (1-16:0, 2-16:1) [endoplasmic reticulum membrane] ⇌ phosphatidylcholine (1-16:0, 2-16:1) [mitochondrial membrane] | several | - | - | -
r_3782: phosphatidylcholine (1-16:1, 2-16:1) transport, ER membrane-mitochondrial membrane | phosphatidylcholine (1-16:1, 2-16:1) [endoplasmic reticulum membrane] ⇌ phosphatidylcholine (1-16:1, 2-16:1) [mitochondrial membrane] | several | - | - | -
r_3783: phosphatidylcholine (1-18:0, 2-16:1) transport, ER membrane-mitochondrial membrane | phosphatidylcholine (1-18:0, 2-16:1) [endoplasmic reticulum membrane] ⇌ phosphatidylcholine (1-18:0, 2-16:1) [mitochondrial membrane] | several | - | - | -
r_3784: phosphatidylcholine (1-18:1, 2-16:1) transport, ER membrane-mitochondrial membrane | phosphatidylcholine (1-18:1, 2-16:1) [endoplasmic reticulum membrane] ⇌ phosphatidylcholine (1-18:1, 2-16:1) [mitochondrial membrane] | several | - | - | -
r_3785: phosphatidylcholine (1-16:0, 2-18:1) transport, ER membrane-mitochondrial membrane | phosphatidylcholine (1-16:0, 2-18:1) [endoplasmic reticulum membrane] ⇌ phosphatidylcholine (1-16:0, 2-18:1) [mitochondrial membrane] | several | - | - | -
r_3786: phosphatidylcholine (1-16:1, 2-18:1) transport, ER membrane-mitochondrial membrane | phosphatidylcholine (1-16:1, 2-18:1) [endoplasmic reticulum membrane] ⇌ phosphatidylcholine (1-16:1, 2-18:1) [mitochondrial membrane] | several | - | - | -
r_3787: phosphatidylcholine (1-18:0, 2-18:1) transport, ER membrane-mitochondrial membrane | phosphatidylcholine (1-18:0, 2-18:1) [endoplasmic reticulum membrane] ⇌ phosphatidylcholine (1-18:0, 2-18:1) [mitochondrial membrane] | several | - | - | -
r_3788: phosphatidylcholine (1-18:1, 2-18:1) transport, ER membrane-mitochondrial membrane | phosphatidylcholine (1-18:1, 2-18:1) [endoplasmic reticulum membrane] ⇌ phosphatidylcholine (1-18:1, 2-18:1) [mitochondrial membrane] | several | - | - | -